Benzoate degradation in Campylobacter jejuni subsp. jejuni NCTC 11168 = ATCC 700819
Subsystem of 192222.6 (emmamglass/ProbioticsAndWomensHealth), a genome-scale metabolic model of Campylobacter jejuni subsp. jejuni NCTC 11168 = ATCC 700819. It holds 3 reactions and 4 genes.
The model file names no subsystems; reactions are grouped by the subsystem or pathway that their identifiers have in BiGG, VMH, KEGG or MetaCyc, so a group may be only a fragment of its pathway.
The model names genes by KEGG entries, such as svc:STVA_09650. These are probably homologs, not this organism's own genes.

- 2-Pyrone-4,6-dicarboxylate + H2O ⇌ 4-Carboxy-2-hydroxyhexa-2,4-dienedioate + H+ in the cytosol. 2-Pyrone-4,6-dicarboxylate lactonohydrolase (EC 3.1.1.57), encoded by svc:STVA_09650.
- 2-Hydroxymuconate ⇌ 4-Oxalocrotonate in the cytosol. 4-oxalocrotonate tautomerase (EC 5.3.2.-, 5.3.2.6), encoded by cje:Cj0270 or cje:Cj1255.
- NADPH + H+ + Acetoacetyl-CoA ⇌ (S)-3-Hydroxybutyryl-CoA + NADP in the cytosol. (S)-3-Hydroxybutanoyl-CoA:NADP+ oxidoreductase (EC 1.1.1.157), encoded by cjz:M635_02310.

Genes: svc:STVA_09650, cje:Cj0270, cje:Cj1255, cjz:M635_02310